Pathway: Biotin metabolism - Natrarchaeobaculum sulfurireducens AArc1
KEGG pathway nan00780
Organism: Natrarchaeobaculum sulfurireducens AArc1 (Prokaryotes > Archaea > Methanobacteriota > Natrarchaeobaculum)
Genes are placed on KEGG's reference pathway by orthology. The organism may not use every step.
Class: Metabolism > Metabolism of cofactors and vitamins

[Biotin biosynthesis, pimeloyl-ACP/CoA => biotin (module M00123, partly present)]
Step 1: Pimeloyl-[acyl-carrier protein] => 8-Amino-7-oxononanoate. Pimeloyl-[acyl-carrier protein] + L-Alanine <=> 8-Amino-7-oxononanoate + Acyl-carrier protein + CO2 (R10124, EC 2.3.1.47). Catalysed by 8-amino-7-oxononanoate synthase: AArc1_1247.
Step 2: New starting compound: Pimeloyl-CoA => 8-Amino-7-oxononanoate. Pimeloyl-CoA + L-Alanine <=> 8-Amino-7-oxononanoate + CoA + CO2 (R03210, EC 2.3.1.47). Catalysed by 8-amino-7-oxononanoate synthase: AArc1_1247.
Step 3: 8-Amino-7-oxononanoate => 7,8-Diaminononanoate. Reaction R03231. No gene is listed for this step.
Step 4: 7,8-Diaminononanoate => Dethiobiotin. Reaction R03182. No gene is listed for this step.
Step 5: Dethiobiotin => Biotin. Dethiobiotin + Sulfur donor + 2 S-Adenosyl-L-methionine + 2 e- + 2 H+ <=> Biotin + 2 L-Methionine + 2 5'-Deoxyadenosine (R01078, EC 2.8.1.6). Catalysed by biotin synthase: AArc1_1246.

[Further reactions]
  3-Ketoglutaryl-[acp] methyl ester => 3-Hydroxyglutaryl-[acp] methyl ester. 3-Ketoglutaryl-[acp] methyl ester + NADPH + H+ <=> 3-Hydroxyglutaryl-[acp] methyl ester + NADP+ (R10116, EC 1.1.1.100). Catalysed by 3-oxoacyl-[acyl-carrier protein] reductase: AArc1_0980, AArc1_1497, AArc1_2599, AArc1_2749, AArc1_5104.
  3-Ketopimeloyl-[acp] methyl ester => 3-Hydroxypimeloyl-[acp] methyl ester. 3-Ketopimeloyl-[acp] methyl ester + NADPH + H+ <=> 3-Hydroxypimeloyl-[acp] methyl ester + NADP+ (R10120, EC 1.1.1.100). Catalysed by 3-oxoacyl-[acyl-carrier protein] reductase: AArc1_0980, AArc1_1497, AArc1_2599, AArc1_2749, AArc1_5104.
  Biotin => Biotinyl-5'-AMP. ATP + Biotin <=> Diphosphate + Biotinyl-5'-AMP (R01074, EC 6.3.4.15). Catalysed by BirA family transcriptional regulator, biotin operon repressor / biotin---[acetyl-CoA-carboxylase] ligase: AArc1_0556.
  Biotinyl-5'-AMP => Holo-[carboxylase]. Biotinyl-5'-AMP + Apo-[carboxylase] <=> AMP + Holo-[carboxylase] (R05145, EC 6.3.4.15). Catalysed by BirA family transcriptional regulator, biotin operon repressor / biotin---[acetyl-CoA-carboxylase] ligase: AArc1_0556.
